One subsystem of Path2Models BMID000000140920, a genome-scale metabolic model of Rahnella aquatilis (strain ATCC 33071 / DSM 4594 / JCM 1683 / NBRC 105701 / NCIMB 13365 / CIP 78.65): 5 reactions and 4 genes.
The model assigns no subsystems; reactions are grouped by the KEGG pathway of their KEGG reaction, so a group may be only a fragment of its pathway. Arrows are two-way because the pipeline did not curate directions.

1. acetaldehyde:NAD+ oxidoreductase (CoA-acetylating), EC 1.2.1.10
   H(+) + NADH(2-) + acetyl-CoA(4-) <-> CoA + acetaldehyde + NAD(+)  (intracellular)
   Genes: Rahaq2_2033
   KEGG R00228

2. 4-Methylbenzyl alcohol:NAD+ oxidoreductase, EC 1.1.1.90
   H(+) + NADH(2-) + p-tolualdehyde <-> 4-methylbenzyl alcohol + NAD(+)  (intracellular)
   Genes: Rahaq2_3077
   KEGG R05282

3. R05347, EC 1.1.1.90
   H(+) + NADH(2-) + m-tolualdehyde <-> 3-methylbenzyl alcohol + NAD(+)  (intracellular)
   Genes: Rahaq2_3077
   KEGG R05347

4. R05348, EC 1.1.1.90
   H(+) + NADH(2-) + o-tolualdehyde <-> 2-Methylbenzyl alcohol + NAD(+)  (intracellular)
   Genes: Rahaq2_3077
   KEGG R05348

5. 2-Hydroxy-5-methyl-cis,cis-muconate 2-Oxo-5-methyl-cis-muconate isomerase, EC 5.3.2.-
   2-Hydroxy-5-methyl-cis,cis-muconate <-> 5-methyl-2-oxo-3-hexene-1,6-dioate  (intracellular)
   Genes: Rahaq2_0135 or Rahaq2_0176
   KEGG R05389

Genes: Rahaq2_2033, Rahaq2_3077, Rahaq2_0135, Rahaq2_0176

Subsystem: Xylene degradation